Path2Models BMID000000141007: Fatty acid degradation
Organism: Bradyrhizobium sp. (strain ORS278)
32 reactions and 52 genes.
The model assigns no subsystems; reactions are grouped by the KEGG pathway of their KEGG reaction, so a group may be only a fragment of its pathway. Arrows are two-way because the pipeline did not curate directions.

1. Butanoyl-CoA:oxygen 2-oxidoreductase, EC 1.3.3.6, 1.3.8.1, 1.3.8.7, 1.3.99.-, 1.3.99.2, 1.3.99.3
   H(+) + crotonoyl-CoA(4-) + FADH2 ⇌ H(+) + butanoyl-CoA + FAD  (intracellular)
   Genes: BRADO2179 or BRADO2575 or BRADO3035 or BRADO0653 or BRADO3126 or BRADO6881 or BRADO6906 or BRADO7111
   KEGG R01175

2. butanoyl-CoA:acetyl-CoA C-butanoyltransferase, EC 2.3.1.155, 2.3.1.16, 2.3.1.9
   CoA + 3-oxohexanoyl-CoA ⇌ acetyl-CoA(4-) + butanoyl-CoA  (intracellular)
   Genes: BRADO0562 or BRADO0929 or BRADO0983 or BRADO2393 or BRADO2565 or BRADO3110 or BRADO3134 or BRADO4314 or BRADO6724
   KEGG R01177

3. Acetyl-CoA:acetyl-CoA C-acetyltransferase, EC 2.3.1.16, 2.3.1.9
   CoA + acetoacetyl-CoA(4-) ⇌ 2 acetyl-CoA(4-)  (intracellular)
   Genes: BRADO0562 or BRADO0929 or BRADO0983 or BRADO2393 or BRADO2565 or BRADO3110 or BRADO3134 or BRADO4314 or BRADO6724
   KEGG R00238

4. (S)-3-Hydroxybutanoyl-CoA hydro-lyase, EC 4.2.1.-, 4.2.1.116, 4.2.1.17, 4.2.1.55
   H2O + crotonoyl-CoA(4-) ⇌ (S)-3-hydroxybutanoyl-CoA(4-)  (intracellular)
   Genes: BRADO2663 or BRADO3139 or BRADO6723
   KEGG R03026

5. (S)-3-Hydroxybutanoyl-CoA:NAD+ oxidoreductase, EC 1.1.1.157, 1.1.1.211, 1.1.1.35
   H(+) + NADH(2-) + acetoacetyl-CoA(4-) ⇌ (S)-3-hydroxybutanoyl-CoA(4-) + NAD(+)  (intracellular)
   Genes: BRADO0981 or BRADO6723 or BRADO2315 or BRADO3444 or BRADO6490
   KEGG R01975

6. (S)-3-Hydroxybutanoyl-CoA 3-epimerase, EC 5.1.2.3
   (R)-3-hydroxybutanoyl-CoA(4-) ⇌ (S)-3-hydroxybutanoyl-CoA(4-)  (intracellular)
   Genes: BRADO6723
   KEGG R03276

7. (S)-hydroxyhexanoyl-CoA:NAD+ oxidoreductase, EC 1.1.1.211, 1.1.1.35
   H(+) + NADH(2-) + 3-oxohexanoyl-CoA ⇌ (S)-3-hydroxyhexanoyl-CoA + NAD(+)  (intracellular)
   Genes: BRADO0981 or BRADO6723
   KEGG R04748

8. (S)-Hydroxyhexanoyl-CoA hydro-lyase, EC 4.2.1.-, 4.2.1.17, 4.2.1.74
   H2O + trans-hex-2-enoyl-CoA ⇌ (S)-3-hydroxyhexanoyl-CoA  (intracellular)
   Genes: BRADO2663 or BRADO3139 or BRADO6723
   KEGG R04749

9. (S)-hydroxyoctanoyl-CoA:NAD+ oxidoreductase, EC 1.1.1.211, 1.1.1.35
   H(+) + NADH(2-) + 3-oxooctanoyl-CoA ⇌ (S)-3-hydroxyoctanoyl-CoA + NAD(+)  (intracellular)
   Genes: BRADO0981 or BRADO6723
   KEGG R04745

10. (S)-Hydroxyoctanoyl-CoA hydro-lyase, EC 4.2.1.17, 4.2.1.74
   H2O + trans-oct-2-enoyl-CoA ⇌ (S)-3-hydroxyoctanoyl-CoA  (intracellular)
   Genes: BRADO2663 or BRADO3139 or BRADO6723
   KEGG R04746

11. (S)-hydroxydecanoyl-CoA:NAD+ oxidoreductase, EC 1.1.1.211, 1.1.1.35
   H(+) + NADH(2-) + 3-oxodecanoyl-CoA ⇌ (S)-3-hydroxydecanoyl-CoA + NAD(+)  (intracellular)
   Genes: BRADO0981 or BRADO6723
   KEGG R04743

12. (S)-Hydroxydecanoyl-CoA hydro-lyase, EC 4.2.1.17, 4.2.1.74
   H2O + trans-dec-2-enoyl-CoA ⇌ (S)-3-hydroxydecanoyl-CoA  (intracellular)
   Genes: BRADO2663 or BRADO3139 or BRADO6723
   KEGG R04744

13. (S)-3-hydroxydodecanoyl-CoA:NAD+ oxidoreductase, EC 1.1.1.211, 1.1.1.35
   H(+) + NADH(2-) + 3-oxolauroyl-CoA ⇌ (S)-3-hydroxylauroyl-CoA + NAD(+)  (intracellular)
   Genes: BRADO0981 or BRADO6723
   KEGG R04741

14. (S)-3-Hydroxydodecanoyl-CoA hydro-lyase, EC 4.2.1.17, 4.2.1.74
   H2O + trans-dodec-2-enoyl-CoA(4-) ⇌ (S)-3-hydroxylauroyl-CoA  (intracellular)
   Genes: BRADO2663 or BRADO3139 or BRADO6723
   KEGG R04170

15. primary_alcohol:NAD+ oxidoreductase, EC 1.1.1.1, 1.1.1.71
   H(+) + NADH(2-) + aldehyde ⇌ NAD(+) + a primary alcohol  (intracellular)
   Genes: BRADO0250 or BRADO0921 or BRADO2457 or BRADO2866 or BRADO3321 or BRADO4151 or BRADO4353 or BRADO5308 or BRADO5486 or BRADO6611
   KEGG R00623, R07326

16. (S)-3-Hydroxytetradecanoyl-CoA:NAD+ oxidoreductase, EC 1.1.1.211, 1.1.1.35
   H(+) + NADH(2-) + 3-oxotetradecanoyl-CoA ⇌ (S)-3-hydroxytetradecanoyl-CoA + NAD(+)  (intracellular)
   Genes: BRADO0981 or BRADO6723
   KEGG R04739

17. (S)-3-Hydroxytetradecanoyl-CoA hydro-lyase, EC 4.2.1.17, 4.2.1.74
   H2O + trans-tetradec-2-enoyl-CoA ⇌ (S)-3-hydroxytetradecanoyl-CoA  (intracellular)
   Genes: BRADO2663 or BRADO3139 or BRADO6723
   KEGG R04740

18. Aldehyde:NAD+ oxidoreductase, EC 1.2.1.3, 1.2.1.5
   H2O + aldehyde + NAD(+) ⇌ 2 H(+) + NADH(2-) + fatty acid anion  (intracellular)
   Genes: BRADO1387 or BRADO1563 or BRADO2102 or BRADO2486 or BRADO5849
   KEGG R00538, R00631

19. Fatty acid,reduced-flaboprotein:oxygen oxidoreductase (RH-hydroxylating or -epoxidizing), EC 1.14.14.1
   2-hydroxy fatty acid + H2O + an oxidized flavoprotein ⇌ a reduced flavoprotein + dioxygen + fatty acid anion  (intracellular)
   Genes: BRADO0283
   KEGG R04121

20. (S)-3-Hydroxyhexadecanoyl-CoA:NAD+ oxidoreductase, EC 1.1.1.211, 1.1.1.35
   H(+) + NADH(2-) + 3-oxopalmitoyl-CoA(4-) ⇌ NAD(+) + (S)-3-hydroxypalmitoyl-CoA  (intracellular)
   Genes: BRADO0981 or BRADO6723
   KEGG R04737

21. (S)-3-Hydroxyhexadecanoyl-CoA hydro-lyase, EC 4.2.1.17, 4.2.1.74
   H2O + (E)-hexadec-2-enoyl-CoA ⇌ (S)-3-hydroxypalmitoyl-CoA  (intracellular)
   Genes: BRADO2663 or BRADO3139 or BRADO6723
   KEGG R04738

22. rubredoxin:NAD+ oxidoreductase, EC 1.18.1.1, 1.18.1.3, 1.18.1.4
   H(+) + 2 a reduced rubredoxin + NAD(+) ⇌ NADH(2-) + 2 an oxidized rubredoxin  (intracellular)
   Genes: BRADO2481 or BRADO2491 or BRADO3963 or BRADO4349
   KEGG R02000

23. Long-chain-fatty-acid:[acyl-carrier-protein] ligase (AMP-forming), EC 6.2.1.20
   ATP + oleate + holo-[acyl-carrier protein] ⇌ diphosphate(3-) + AMP + acyl-[acyl-carrier protein]  (intracellular)
   Genes: BRADO5289
   KEGG R01406

24. Palmitate:CoA ligase (AMP-forming), EC 6.2.1.12, 6.2.1.3
   diphosphate(3-) + AMP + palmitoyl-CoA ⇌ palmitate + CoA + ATP  (intracellular)
   Genes: BRADO0982 or BRADO2579 or BRADO5264 or BRADO6584 or BRADO6752 or BRADO6869
   KEGG R01280

25. cis,cis-3,6-Dodecadienoyl-CoA delta3-cis-delta2-trans-isomerase, EC 5.3.3.8
   trans,cis-Lauro-2,6-dienoyl-CoA ⇌ cis,cis-3,6-Dodecadienoyl-CoA  (intracellular)
   Genes: BRADO6723
   KEGG R04756

26. Hexanoyl-CoA:(acceptor) 2,3-oxidoreductase, EC 1.3.3.6, 1.3.8.1, 1.3.8.7, 1.3.8.8, 1.3.99.-, 1.3.99.13, 1.3.99.2, 1.3.99.3
   H(+) + FADH2 + trans-hex-2-enoyl-CoA ⇌ H(+) + hexanoyl-CoA + FAD  (intracellular)
   Genes: BRADO2179 or BRADO2575 or BRADO3035 or BRADO0653 or BRADO3126 or BRADO6881 or BRADO6906 or BRADO7111
   KEGG R04751

27. Octanoyl-CoA:oxygen 2-oxidoreductase, EC 1.3.3.6, 1.3.8.7, 1.3.8.8, 1.3.99.-, 1.3.99.13, 1.3.99.3
   H(+) + octanoyl-CoA(4-) + FAD ⇌ H(+) + FADH2 + trans-oct-2-enoyl-CoA  (intracellular)
   Genes: BRADO0653 or BRADO3126 or BRADO6881 or BRADO6906 or BRADO7111
   KEGG R03777

28. Decanoyl-CoA:(acceptor) 2,3-oxidoreductase, EC 1.3.3.6, 1.3.8.7, 1.3.8.8, 1.3.99.-, 1.3.99.13, 1.3.99.3
   H(+) + FADH2 + trans-dec-2-enoyl-CoA ⇌ H(+) + decanoyl-CoA + FAD  (intracellular)
   Genes: BRADO0653 or BRADO3126 or BRADO6881 or BRADO6906 or BRADO7111
   KEGG R04754

29. Lauroyl-CoA:(acceptor) 2,3-oxidoreductase, EC 1.3.3.6, 1.3.8.7, 1.3.8.8, 1.3.99.-, 1.3.99.13, 1.3.99.3
   H(+) + lauroyl-CoA(4-) + FAD ⇌ H(+) + FADH2 + trans-dodec-2-enoyl-CoA(4-)  (intracellular)
   Genes: BRADO0653 or BRADO3126 or BRADO6881 or BRADO6906 or BRADO7111
   KEGG R03857

30. Glutaryl-CoA:(acceptor) 2,3-oxidoreductase (decarboxylating), EC 1.3.8.6, 1.3.99.7
   H(+) + CO(2) + crotonoyl-CoA(4-) + FADH2 ⇌ 2 H(+) + glutaryl-CoA(5-) + FAD  (intracellular)
   Genes: BRADO2134
   KEGG R02487

31. Tetradecanoyl-CoA:(acceptor) 2,3-oxidoreductase, EC 1.3.3.6, 1.3.8.7, 1.3.8.8, 1.3.8.9, 1.3.99.-, 1.3.99.13, 1.3.99.3
   H(+) + myristoyl-CoA(4-) + FAD ⇌ H(+) + FADH2 + trans-tetradec-2-enoyl-CoA  (intracellular)
   Genes: BRADO0653 or BRADO3126 or BRADO6881 or BRADO6906 or BRADO7111
   KEGG R03990

32. Palmitoyl-CoA:oxygen 2-oxidoreductase, EC 1.3.3.6, 1.3.8.7, 1.3.8.8, 1.3.8.9, 1.3.99.-, 1.3.99.13, 1.3.99.3
   H(+) + palmitoyl-CoA + FAD ⇌ H(+) + FADH2 + (E)-hexadec-2-enoyl-CoA  (intracellular)
   Genes: BRADO0653 or BRADO3126 or BRADO6881 or BRADO6906 or BRADO7111
   KEGG R01279